Murein Recycling in an organism or community that the file does not name
Subsystem of lane122s000603_bin.2.s (franciscozorrilla/soil_auxo), a genome-scale metabolic model of an organism or community that the file does not name. It holds 28 reactions and 17 genes.
The model file names no subsystems; reactions are grouped by the subsystem or pathway that their identifiers have in BiGG, VMH, KEGG or MetaCyc, so a group may be only a fragment of its pathway.

1. D-alanine-D-alanine dipeptidase (ALAALAD), EC 3.4.13.22
   D-Alanyl-D-alanine + H2O → 2 D-Alanine  (cytosol)
   Genes: NODE_249_length_5017_cov_2_760526_3

2. D alanine D alanine dipeptidase (ALAALAD_1), EC 3.4.13.22
   D-Alanyl-D-alanine + H2O → 2 D-Alanine  (periplasm)

3. Murein D,D-endopeptidase (murein5px4p) (periplasm) (MDDEP3pp)
   H2O + Two disacharide linked murein units, pentapeptide crosslinked tetrapeptide (A2pm->D-ala) (middle of chain) → Two linked disacharide pentapeptide and tetrapeptide murein units (uncrosslinked, middle of chain)  (periplasm)
   Genes: NODE_222_length_5674_cov_2_589244_2

4. Murein D,D-endopeptidase (murein4px4px4p) (periplasm) (MDDEP4pp)
   H2O + Three disacharide linked murein units (tetrapeptide crosslinked tetrapeptide (A2pm->D-ala) & tetrapeptide corsslinked tetrapeptide (A2pm->D-ala)) (middle of chain) → Three disacharide linked murein units (tetrapeptide crosslinked tetrapeptide (A2pm->D-ala), one uncrosslinked tetrapaptide) (middle of chain)  (periplasm)
   Genes: NODE_222_length_5674_cov_2_589244_2

5. Murein lytic transglycosylase (murein4px4p4p) (periplasm) (MLTGY4pp)
   Three disacharide linked murein units (tetrapeptide crosslinked tetrapeptide (A2pm->D-ala), one uncrosslinked tetrapaptide) (middle of chain) → N-Acetyl-D-glucosamine(anhydrous)N-Acetylmuramyl-tetrapeptide + Two disacharide linked murein units, tetrapeptide corsslinked tetrapeptide (A2pm->D-ala) (middle of chain)  (periplasm)
   Genes: NODE_149_length_7922_cov_2_532314_8

6. N-Acetyl-D-glucosamine(anhydrous)N-Acetylmuramyl-tetrapeptide amidase (periplasm) (AGM4PApp)
   N-Acetyl-D-glucosamine(anhydrous)N-Acetylmuramyl-tetrapeptide + H2O → L-alanine-D-glutamate-meso-2,6-diaminoheptanedioate-D-alanine + N-Acetyl-D-glucosamine(anhydrous)N-Acetylmuramic acid  (periplasm)
   Genes: NODE_124_length_9259_cov_2_615988_6 or NODE_204_length_6434_cov_2_378480_7 or NODE_232_length_5303_cov_2_466705_1

7. Tetrapeptide (LalaDgluMdapDala) transport via ABC system (periplasm) (4PEPTabcpp)
   L-alanine-D-glutamate-meso-2,6-diaminoheptanedioate-D-alanine [periplasm] + ATP [cytosol] + H2O [cytosol] → L-alanine-D-glutamate-meso-2,6-diaminoheptanedioate-D-alanine [cytosol] + ADP [cytosol] + H+ [cytosol] + Phosphate [cytosol]
   Genes: NODE_219_length_5769_cov_2_303760_1 and NODE_271_length_4541_cov_2_303315_1 and NODE_271_length_4541_cov_2_303315_3 and NODE_271_length_4541_cov_2_303315_4 and NODE_271_length_4541_cov_2_303315_5

8. Tetrapeptide L,D-carboxypeptidase (4PCP)
   L-alanine-D-glutamate-meso-2,6-diaminoheptanedioate-D-alanine + H2O → L-alanine-D-glutamate-meso-2,6-diaminoheptanedioate + D-Alanine  (cytosol)

9. UDP-N-acetylmuramate:L-alanyl-gamma-D-glutamyl-meso-diaminopimelate ligase (UM3PL)
   L-alanine-D-glutamate-meso-2,6-diaminoheptanedioate + ATP + UDP-N-acetylmuramate → ADP + H+ + Phosphate + UDP-N-acetylmuramoyl-L-alanyl-D-gamma-glutamyl-meso-2,6-diaminopimelate  (cytosol)

10. GlcNAc-anhMurNAc tetrapeptide transport in via proton symport (periplasm) (AGM4Pt2pp)
   N-Acetyl-D-glucosamine(anhydrous)N-Acetylmuramyl-tetrapeptide [periplasm] + H+ [periplasm] → N-Acetyl-D-glucosamine(anhydrous)N-Acetylmuramyl-tetrapeptide [cytosol] + H+ [cytosol]

11. N-Acetyl-D-glucosamine(anhydrous)N-Acetylmuramyl-tetrapeptide amidase (AGM4PA)
   N-Acetyl-D-glucosamine(anhydrous)N-Acetylmuramyl-tetrapeptide + H2O → L-alanine-D-glutamate-meso-2,6-diaminoheptanedioate-D-alanine + N-Acetyl-D-glucosamine(anhydrous)N-Acetylmuramic acid  (cytosol)
   Genes: NODE_124_length_9259_cov_2_615988_6 or NODE_141_length_8141_cov_2_615203_4 or NODE_204_length_6434_cov_2_378480_7

12. N-Acetyl-D-glucosamine(anhydrous)N-Acetylmuramyl beta -1,4-N-acetylglucosaminidase (AGMH)
   N-Acetyl-D-glucosamine(anhydrous)N-Acetylmuramic acid + H2O → N-Acetyl-D-glucosamine + 1,6-anhydrous-N-Acetylmuramate  (cytosol)
   Genes: NODE_175_length_7061_cov_1_939719_8

13. N-acetylglucosamine kinase (ACGAMK), EC 2.7.1.59
   N-Acetyl-D-glucosamine + ATP → N-Acetyl-D-glucosamine 6-phosphate + ADP + H+  (cytosol)

14. 1,6-anhydrous-N-Acetylmuramate kinase (ANHMK)
   1,6-anhydrous-N-Acetylmuramate + ATP + H2O → N-acetylmuramate 6-phosphate + ADP + H+  (cytosol)

15. N-Acetyl-D-glucosamine(anhydrous)N-Acetylmuramyl-tetrapeptide L,D-carboxypeptidase (AGM4PCP)
   N-Acetyl-D-glucosamine(anhydrous)N-Acetylmuramyl-tetrapeptide + H2O → D-Alanine + N-Acetyl-D-glucosamine(anhydrous)N-Acetylmuramyl-tripeptide  (cytosol)

16. N-Acetyl-D-glucosamine(anhydrous)N-Acetylmuramyl-tripeptide amidase (AGM3PA)
   N-Acetyl-D-glucosamine(anhydrous)N-Acetylmuramyl-tripeptide + H2O → L-alanine-D-glutamate-meso-2,6-diaminoheptanedioate + N-Acetyl-D-glucosamine(anhydrous)N-Acetylmuramic acid  (cytosol)
   Genes: NODE_124_length_9259_cov_2_615988_6 or NODE_141_length_8141_cov_2_615203_4 or NODE_204_length_6434_cov_2_378480_7

17. N-Acetyl-D-glucosamine(anhydrous)N-Acetylmuramyl-tripeptide beta -1,4-N-acetylglucosaminidase (AGM3PH)
   N-Acetyl-D-glucosamine(anhydrous)N-Acetylmuramyl-tripeptide + H2O → N-Acetyl-D-glucosamine + 1,6-anhydrous-N-Acetylmuramyl-tripeptide  (cytosol)
   Genes: NODE_175_length_7061_cov_1_939719_8

18. Anhydrous-N-Acetylmuramyl-tripeptide amidase (AM3PA)
   1,6-anhydrous-N-Acetylmuramyl-tripeptide + H2O → L-alanine-D-glutamate-meso-2,6-diaminoheptanedioate + 1,6-anhydrous-N-Acetylmuramate  (cytosol)
   Genes: NODE_124_length_9259_cov_2_615988_6 or NODE_141_length_8141_cov_2_615203_4 or NODE_204_length_6434_cov_2_378480_7

19. N-Acetyl-D-glucosamine(anhydrous)N-Acetylmuramyl-tetrapeptide beta -1,4-N-acetylglucosaminidase (AGM4PH)
   N-Acetyl-D-glucosamine(anhydrous)N-Acetylmuramyl-tetrapeptide + H2O → N-Acetyl-D-glucosamine + 1,6-anhydrous-N-Acetylmuramyl-tetrapeptide  (cytosol)
   Genes: NODE_175_length_7061_cov_1_939719_8

20. Anhydrous-N-Acetylmuramyl-tetrapeptide amidase (AM4PA)
   1,6-anhydrous-N-Acetylmuramyl-tetrapeptide + H2O → L-alanine-D-glutamate-meso-2,6-diaminoheptanedioate-D-alanine + 1,6-anhydrous-N-Acetylmuramate  (cytosol)
   Genes: NODE_124_length_9259_cov_2_615988_6 or NODE_141_length_8141_cov_2_615203_4 or NODE_204_length_6434_cov_2_378480_7

21. Murein D,D-endopeptidase (murein4px4p) (periplasm) (MDDEP1pp)
   H2O + Two disacharide linked murein units, tetrapeptide corsslinked tetrapeptide (A2pm->D-ala) (middle of chain) → Two linked disacharide tetrapeptide murein units (uncrosslinked, middle of chain)  (periplasm)
   Genes: NODE_222_length_5674_cov_2_589244_2

22. Murein lytic transglycosylase (murein4p4p) (periplasm) (MLTGY1pp)
   Two linked disacharide tetrapeptide murein units (uncrosslinked, middle of chain) → 2 N-Acetyl-D-glucosamine(anhydrous)N-Acetylmuramyl-tetrapeptide  (periplasm)
   Genes: NODE_149_length_7922_cov_2_532314_8

23. Murein L,D-endopeptidase (murein3px3p) (periplasm) (MLDEP1pp)
   H2O + Two disacharide linked murein units, tripeptide crosslinked tripeptide (A2pm->A2pm) (middle of chain) → Two linked disacharide tripeptide murein units (uncrosslinked, middle of chain)  (periplasm)
   Genes: NODE_157_length_7459_cov_2_117854_5 or NODE_157_length_7459_cov_2_117854_6 or NODE_214_length_6014_cov_2_248442_7 or NODE_64_length_12874_cov_2_565758_12

24. Murein lytic transglycosylase (murein3p3p) (periplasm) (MLTGY3pp)
   Two linked disacharide tripeptide murein units (uncrosslinked, middle of chain) → 2 N-Acetyl-D-glucosamine(anhydrous)N-Acetylmuramyl-tripeptide  (periplasm)
   Genes: NODE_149_length_7922_cov_2_532314_8

25. N-Acetyl-D-glucosamine(anhydrous)N-Acetylmuramyl-tripeptide amidase (periplasm) (AGM3PApp)
   N-Acetyl-D-glucosamine(anhydrous)N-Acetylmuramyl-tripeptide + H2O → L-alanine-D-glutamate-meso-2,6-diaminoheptanedioate + N-Acetyl-D-glucosamine(anhydrous)N-Acetylmuramic acid  (periplasm)
   Genes: NODE_124_length_9259_cov_2_615988_6 or NODE_204_length_6434_cov_2_378480_7 or NODE_232_length_5303_cov_2_466705_1

26. Tripeptide (LalaDgluMdap) transport via ABC system (periplasm) (3PEPTabcpp)
   L-alanine-D-glutamate-meso-2,6-diaminoheptanedioate [periplasm] + ATP [cytosol] + H2O [cytosol] → L-alanine-D-glutamate-meso-2,6-diaminoheptanedioate [cytosol] + ADP [cytosol] + H+ [cytosol] + Phosphate [cytosol]
   Genes: NODE_271_length_4541_cov_2_303315_1 and NODE_271_length_4541_cov_2_303315_3 and NODE_271_length_4541_cov_2_303315_4 and NODE_271_length_4541_cov_2_303315_5

27. Murein L,D-endopeptidase (murein5px3p) (periplasm) (MLDEP2pp)
   H2O + Two disacharide linked murein units, pentapeptide corsslinked tripeptide (A2pm->A2pm) (middle of chain) → Two linked disacharide pentapeptide and tripeptide murein units (uncrosslinked, middle of chain)  (periplasm)
   Genes: NODE_157_length_7459_cov_2_117854_5 or NODE_157_length_7459_cov_2_117854_6 or NODE_214_length_6014_cov_2_248442_7 or NODE_64_length_12874_cov_2_565758_12

28. Murein lytic transglycosylase (murein4p3p) (periplasm) (MLTGY2pp)
   Two linked disacharide tetrapeptide and tripeptide murein units (uncrosslinked, middle of chain) → N-Acetyl-D-glucosamine(anhydrous)N-Acetylmuramyl-tripeptide + N-Acetyl-D-glucosamine(anhydrous)N-Acetylmuramyl-tetrapeptide  (periplasm)
   Genes: NODE_149_length_7922_cov_2_532314_8

Genes: NODE_271_length_4541_cov_2_303315_1, NODE_271_length_4541_cov_2_303315_3, NODE_271_length_4541_cov_2_303315_4, NODE_271_length_4541_cov_2_303315_5, NODE_219_length_5769_cov_2_303760_1, NODE_124_length_9259_cov_2_615988_6, NODE_141_length_8141_cov_2_615203_4, NODE_204_length_6434_cov_2_378480_7, NODE_232_length_5303_cov_2_466705_1, NODE_175_length_7061_cov_1_939719_8, NODE_249_length_5017_cov_2_760526_3, NODE_222_length_5674_cov_2_589244_2, NODE_157_length_7459_cov_2_117854_5, NODE_157_length_7459_cov_2_117854_6, NODE_214_length_6014_cov_2_248442_7, NODE_64_length_12874_cov_2_565758_12, NODE_149_length_7922_cov_2_532314_8